One subsystem of H. lacustris strain nies (asaldivar93/haematococcus_lacustris), a genome-scale metabolic model of an organism or community that the file does not name: 4 reactions and 2 genes.
The model file names no subsystems; reactions are grouped by the subsystem or pathway that their identifiers have in BiGG, VMH, KEGG or MetaCyc, so a group may be only a fragment of its pathway.

- O-Acetyl-L-serine + Thiosulfate => S-Sulfo-L-cysteine + Acetate + H+ in the cytoplasm. O3-Acetyl-L-serine acetate-lyase (adding hydrogen sulfide), cytosol (EC 2.5.1.47), encoded by KAJ9530353.1.
- O-Succinyl-L-homoserine + H2O => 2-Oxobutanoate + H+ + Ammonium + Succinate in the chloroplast. O-Succinyl-L-homoserine succinate-lyase (deaminating;2-oxobutanoate-forming) (EC 2.5.1.48, 4.2.99.9, 4.3.1), encoded by KAJ9519956.1.
- Hydrogen sulfide + O-Succinyl-L-homoserine => L-Homocysteine + Succinate in the chloroplast. O-succinyl-L-homoserine succinate-lyase (adding hydrogen sulfide) (EC 2.5.1.-, 2.5.1.48), encoded by KAJ9519956.1.
- L-Cysteine + O-Succinyl-L-homoserine => L-Cystathionine + H+ + Succinate in the chloroplast. O-Succinyl-L-homoserine succinate-lyase (adding cysteine) (EC 2.5.1.48), encoded by KAJ9519956.1.

Genes: KAJ9530353.1, KAJ9519956.1

Subsystem: Cysteine and methionine metabolism